One subsystem of kegg_model (ArnaudBelcour/kegg2bipartitegraph), a genome-scale metabolic model of an organism or community that the file does not name: 31 reactions and 20 genes.

reaction | equation | compartment | EC | gene rule | PMID
rxn03850 | 2 Atrazine + Oxygen → 2 Deisopropylatrazine + 2 Acetone | cytosol | - | - | -
rxn06935 | Deisopropylatrazine + H2O → Deisopropylhydroxyatrazine + Hydrochloric acid | cytosol | - | - | -
deisopropylhydroxyatrazine aminohydrolase | Deisopropylhydroxyatrazine + H2O → N-Ethylammelide + Ammonia | cytosol | - | - | -
2,4-dihydroxy-6-(N'-ethyl)amino-1,3,5-triazine ethylaminohydrolase | N-Ethylammelide + H2O → Cyanuric acid + Ethylamine | cytosol | - | - | -
cyanuric acid amidohydrolase | Cyanuric acid + H2O → 1-Carboxybiuret | cytosol | - | K03383 | -
1-carboxybiuret amidohydrolase | 1-Carboxybiuret + H2O → Urea-1,3-dicarboxylate + Ammonia | cytosol | - | K19837 | -
R12334 | Urea-1,3-dicarboxylate → Urea-1-carboxylate + CO2 | cytosol | - | - | -
urea-1-carboxylate amidohydrolase | Urea-1-carboxylate + H2O → 2 CO2 + 2 Ammonia | cytosol | - | K01457 or K14541 | -
R12335 | 1-Carboxybiuret → Biuret + CO2 | cytosol | - | - | -
biuret amidohydrolase | Biuret + H2O → Urea-1-carboxylate + Ammonia | cytosol | - | K23359 | -
rxn03853 | 2 Deisopropylatrazine + Oxygen → 2 Deisopropyldeethylatrazine + 2 Acetaldehyde | cytosol | - | - | -
rxn03855 | Deisopropyldeethylatrazine + H2O → 2-Chloro-4-hydroxy-6-amino-1,3,5-triazine + Ammonia | cytosol | - | K05394 | -
4-(ethylamino)-2-hydroxy-6-(isopropylamino)-1,3,5-triazine ethylaminohydrolase | 2-Chloro-4-hydroxy-6-amino-1,3,5-triazine + H2O → Ammelide + Hydrochloric acid | cytosol | - | K03382 | -
N-isopropylammelide isopropylaminohydrolase | Ammelide + H2O → Cyanuric acid + Ammonia | cytosol | - | K08710 | -
atrazine chlorohydrolase | Atrazine + H2O → Hydroxyatrazine + Hydrochloric acid | cytosol | - | K05394 | -
4-(ethylamino)-2-hydroxy-6-(isopropylamino)-1,3,5-triazine ethylaminohydrolase | Hydroxyatrazine + H2O → N-Isopropylammelide + Ethylamine | cytosol | - | K03382 | -
N-isopropylammelide isopropylaminohydrolase | N-Isopropylammelide + H2O → Cyanuric acid + Isopropylamine | cytosol | - | K08710 | -
guanylurea amidohydrolase | Guanylurea + H2O → Guanidine + Ammonia + CO2 | cytosol | - | K28690 | -
guanidine:carbon-dioxide ligase (ADP-forming) | ATP + Guanidine + HCO3- → ADP + Orthophosphate + Carboxyguanidine | cytosol | - | K01941 | -
carboxyguanidine iminohydrolase | Carboxyguanidine + H2O → Urea-1-carboxylate + Ammonia | cytosol | - | K28692 or K28693 | -
urea amidohydrolase | Urea + 2 H2O → HCO3- + 2 Ammonia | cytosol | - | K01427 or K01428 or K01429 or K01430 or K14048 | -
urea:carbon-dioxide ligase (ADP-forming) | ATP + Urea + HCO3- → ADP + Orthophosphate + Urea-1-carboxylate | cytosol | - | K01941 or K14541 | -
rxn03851 | 2 Atrazine + Oxygen → 2 Deethylatrazine + 2 Acetaldehyde | cytosol | - | - | -
rxn03854 | 2 Deethylatrazine + Oxygen → 2 Deisopropyldeethylatrazine + 2 Acetone | cytosol | - | - | -
R13636 | Triuret + H2O → 1-Carboxybiuret + Ammonia | cytosol | - | K28691 | -
rxn04779 | Cyromazine + H2O → N-Cyclopropylammeline + Ammonia | cytosol | - | - | -
rxn04780 | N-Cyclopropylammeline + H2O → N-Cyclopropylammelide + Ammonia | cytosol | - | - | -
rxn04781 | N-Cyclopropylammelide + H2O → Cyanuric acid + Cyclopropylamine | cytosol | - | - | -
urea hydro-lyase (cyanamide-forming) | Urea → Cyanamide + H2O | cytosol | - | K06035 | -
rxn04777 | Melamine + H2O → Ammeline + Ammonia | cytosol | - | K05394 or K21593 | -
melamine aminohydrolase | Ammeline + H2O → Ammelide + Ammonia | cytosol | - | K21593 | -

Subsystem: Atrazine degradation